One subsystem of CA1 (SystemsBioinformatics/pub-data), a genome-scale metabolic model of Lactiplantibacillus plantarum WCFS1: 8 reactions and 2 genes.
The model file names no subsystems; reactions are grouped by the subsystem or pathway that their identifiers have in BiGG, VMH, KEGG or MetaCyc, so a group may be only a fragment of its pathway.

- O2 + 4-Hydroxyphenylacetate + FADH2 -> H2O + 3-4-Dihydroxyphenylacetate + FAD in the cytosol. 4 hydroxyphenylacetate 3 monooxygenase FADH2 (EC 1.14.14.9), encoded by lp_0070. RHEA: 30595;30596;30597;30598
MetaNetX (MNX) Equation: MNXR81399
BioCyc: META:RXN-8505
- O2 + 3-4-Dihydroxyphenylacetate -> H+ + 2-Hydroxy-5-carboxymethylmuconate-Semialdehyde in the cytosol. 3 4 dihydroxyphenylacetate 2 3 dioxygenase (EC 1.13.11.15), no gene assigned. BioCyc: META:1.13.11.15-RXN
MetaNetX (MNX) Equation: MNXR56777
KEGG Reaction: R03303
RHEA: 15633;15634;15635;15636
UniPathway Reaction: UCR03303;UER00417
- H2O + NAD+ + 2-Hydroxy-5-carboxymethylmuconate-Semialdehyde -> 2 H+ + NADH + 5-Carboxymethyl-2-hydroxymuconate in the cytosol. 4 carboxy 2 hydroxymuconate 6 semialdehyde dehydrogenase (EC 1.2.1.60), no gene assigned. BioCyc: META:CHMS-DEHYDROGENASE-RXN
MetaNetX (MNX) Equation: MNXR56603
KEGG Reaction: R04418
RHEA: 15681;15682;15683;15684
UniPathway Reaction: UCR04418;UER00418
- 5-Carboxymethyl-2-hydroxymuconate -> 5-Carboxy-2-oxohept-3-enedioate in the cytosol. 5 carboxymethyl 2 hydroxymuconate delta isomerase (EC 5.3.3.10), no gene assigned. KEGG Reaction: R04379
UniPathway Reaction: UCR04379;UER00419
MetaNetX (MNX) Equation: MNXR81415
- H+ + 5-Carboxy-2-oxohept-3-enedioate -> 2-Hydroxyhepta-2-4-dienedioate + CO2 in the cytosol. 5 carboxy 2 oxohept 3 enedioate decarboxylation, encoded by lp_0931. MetaNetX (MNX) Equation: MNXR81414
- H2O + 2-Hydroxyhepta-2-4-dienedioate -> 4-Hydroxy-2-ketopimelate in the cytosol. 2hh24dd hydratase, no gene assigned. MetaNetX (MNX) Equation: MNXR81344
- 4-Hydroxy-2-ketopimelate -> Pyruvate + Succinic semialdehyde in the cytosol. 4h2kpi Lyase (EC 4.1.2.52), no gene assigned. BioCyc: META:4-HYDROXY-2-KETOPIMELATE-LYSIS-RXN;META:RXN-14146
MetaNetX (MNX) Equation: MNXR59271
KEGG Reaction: R01645;R01647
RHEA: 25788;25789;25790;25791
UniPathway Reaction: UCR01647;UER00422
- O2 + H+ + NADH + 4-Hydroxyphenylacetate -> H2O + NAD+ + 3-4-Dihydroxyphenylacetate in the cytosol. 4 hydroxyphenylacetate 3 monooxygenase nadh (EC 1.14.14.9), encoded by lp_0070. RHEA: 16681;16682;16683;16684
KEGG Reaction: R02698
UniPathway Reaction: UCR02698;UER00416
MetaNetX (MNX) Equation: MNXR72011

Subsystem: 4 hydroxyphenylacetate catabolism